One subsystem of Path2Models BMID000000141427, a genome-scale metabolic model of Chlorobium tepidum (strain ATCC 49652 / DSM 12025 / TLS): 16 reactions and 21 genes.
The model assigns no subsystems; reactions are grouped by the KEGG pathway of their KEGG reaction, so a group may be only a fragment of its pathway. Arrows are two-way because the pipeline did not curate directions.

1. ATP:L-aspartate 4-phosphotransferase, EC 2.7.2.4
   ATP + L-aspartate(1-) <-> 4-phosphonato-L-aspartic acid(2-) + ADP  (intracellular)
   Genes: CT0095 or CT2030 or MetaCyc_GHN0_96_MONOMER or MetaCyc_GHN0_2071_MONOMER

2. L-Aspartate-4-semialdehyde:NADP+ oxidoreductase (phosphorylating), EC 1.2.1.11
   H(+) + 4-phosphonato-L-aspartic acid(2-) + NADPH <-> L-aspartate 4-semialdehyde + NADP(+) + phosphate  (intracellular)
   Genes: CT1928 or MetaCyc_GHN0_1968_MONOMER

3. L-Homoserine:NAD+ oxidoreductase, EC 1.1.1.3
   H(+) + NADH(2-) + L-aspartate 4-semialdehyde <-> L-homoserine zwitterion + NAD(+)  (intracellular)
   Genes: CT2030

4. L-homoserine:NADP+ oxidoreductase, EC 1.1.1.3
   H(+) + L-aspartate 4-semialdehyde + NADPH <-> L-homoserine zwitterion + NADP(+)  (intracellular)
   Genes: CT2030 or MetaCyc_GHN0_2071_MONOMER

5. 2,3,4,5-Tetrahydrodipicolinate:NADP+ oxidoreductase, EC 1.3.1.26
   H(+) + NADPH + (S)-2,3-dihydrodipicolinate <-> (S)-2,3,4,5-tetrahydrodipicolinate(2-) + NADP(+)  (intracellular)
   Genes: CT1850

6. 2,3,4,5-Tetrahydrodipicolinate:NAD+ oxidoreductase, EC 1.3.1.26
   H(+) + NADH(2-) + (S)-2,3-dihydrodipicolinate <-> (S)-2,3,4,5-tetrahydrodipicolinate(2-) + NAD(+)  (intracellular)
   Genes: CT1850

7. Succinyl-CoA:2,3,4,5-tetrahydropyridine-2,6-dicarboxylate N-succinyltransferase, EC 2.3.1.117
   H2O + (S)-2,3,4,5-tetrahydrodipicolinate(2-) + succinyl-CoA(5-) <-> CoA + L-2-succinylamino-6-oxoheptanedioate(3-)  (intracellular)
   Genes: CT2259

8. N-Succinyl-L-2,6-diaminoheptanedioate:2-oxoglutarate amino-transferase, EC 2.6.1.17
   L-2-succinylamino-6-oxoheptanedioate(3-) + L-glutamate <-> N-(3-carboxylatopropionyl)-LL-2,6-diaminopimelate(2-) + 2-oxoglutarate  (intracellular)
   Genes: MetaCyc_GHN0_385_MONOMER

9. acetyl-CoA:2-oxoglutarate C-acetyltransferase (thioester-hydrolysing, carboxymethyl forming), EC 2.3.3.14, 4.1.3.21
   H2O + 2-oxoglutarate + acetyl-CoA(4-) <-> H(+) + (2R)-homocitrate + CoA  (intracellular)
   Genes: CT1528 or MetaCyc_GHN0_1567_MONOMER

10. N-Succinyl-LL-2,6-diaminoheptanedioate amidohydrolase, EC 3.5.1.18
   succinate(2-) + (2S,6S)-2,6-diaminopimelic acid dizwitterion <-> N-(3-carboxylatopropionyl)-LL-2,6-diaminopimelate(2-) + H2O  (intracellular)

11. R04336, EC 3.5.99.-
   H(+) + H2O + (S)-2,3,4,5-tetrahydrodipicolinate(2-) <-> (S)-2-amino-6-oxopimelate  (intracellular)

12. L-aspartate-4-semialdehyde hydro-lyase [adding pyruvate and cyclizing; (2S,4S)-4-hydroxy-2,3,4,5-tetrahydrodipicolinate-forming], EC 4.3.3.-, 4.3.3.7
   pyruvate + L-aspartate 4-semialdehyde <-> H(+) + H2O + (4S)-4-hydroxy-2,3,4,5-tetrahydro-(2S)-dipicolinate  (intracellular)
   Genes: CT1624 or MetaCyc_GHN0_1663_MONOMER

13. UDP-N-acetylmuramoyl-L-alanyl-D-glutamyl-meso-2,6-diaminoheptanedioate:D-alanyl-D-alanine ligase(ADP-forming), EC 6.3.2.10, 6.3.2.15
   H(+) + UDP-N-acetylmuramoyl-L-alanyl-D-glutamyl-6-carboxy-L-lysyl-D-alanyl-D-alanine + ADP + phosphate <-> UDP-N-acetylmuramoyl-L-alanyl-D-gamma-glutamyl-meso-2,6-diaminoheptanedioate(4-) + ATP + D-alanyl-D-alanine  (intracellular)
   Genes: CT0038 or MetaCyc_GHN0_39_MONOMER

14. UDP-N-acetylmuramoyl-L-alanyl-D-glutamate:(L)-meso-2,6-diaminoheptanedioate gamma-ligase (ADP-forming), EC 6.3.2.13
   H(+) + UDP-N-acetylmuramoyl-L-alanyl-D-gamma-glutamyl-meso-2,6-diaminoheptanedioate(4-) + ADP + phosphate <-> ATP + meso-2,6-diaminopimelic acid dizwitterion + UDP-N-acetylmuramoyl-L-alanyl-D-glutamate(4-)  (intracellular)
   Genes: CT0039 or MetaCyc_GHN0_39_MONOMER or MetaCyc_GHN0_40_MONOMER

15. LL-2,6-Diaminoheptanedioate 2-epimerase, EC 5.1.1.7
   (2S,6S)-2,6-diaminopimelic acid dizwitterion <-> meso-2,6-diaminopimelic acid dizwitterion  (intracellular)
   Genes: CT2021 or MetaCyc_GHN0_2061_MONOMER

16. meso-2,6-diaminoheptanedioate carboxy-lyase (L-lysine-forming), EC 4.1.1.20
   H(+) + meso-2,6-diaminopimelic acid dizwitterion <-> CO(2) + L-lysinium(1+)  (intracellular)
   Genes: CT1371 or MetaCyc_GHN0_1409_MONOMER

Genes: CT0095, CT2030, MetaCyc_GHN0_96_MONOMER, MetaCyc_GHN0_2071_MONOMER, CT1928, MetaCyc_GHN0_1968_MONOMER, CT0038, MetaCyc_GHN0_39_MONOMER, CT1624, MetaCyc_GHN0_1663_MONOMER, CT1850, CT2259, CT2021, MetaCyc_GHN0_2061_MONOMER, CT1371, MetaCyc_GHN0_1409_MONOMER, CT1528, MetaCyc_GHN0_1567_MONOMER, CT0039, MetaCyc_GHN0_40_MONOMER, MetaCyc_GHN0_385_MONOMER

Subsystem: Lysine biosynthesis